Peptidoglycan biosynthesis in Parachlamydia acanthamoebae (strain UV7)
Subsystem of Path2Models BMID000000141806, a genome-scale metabolic model of Parachlamydia acanthamoebae (strain UV7). It holds 14 reactions and 9 genes.
The model assigns no subsystems; reactions are grouped by the KEGG pathway of their KEGG reaction, so a group may be only a fragment of its pathway. Arrows are two-way because the pipeline did not curate directions.

1. UDP-N-acetylmuramoyl-L-alanyl-D-glutamyl-meso-2,6-diaminoheptanedioate:D-alanyl-D-alanine ligase(ADP-forming), EC 6.3.2.10, 6.3.2.15
   H(+) + UDP-N-acetylmuramoyl-L-alanyl-D-glutamyl-6-carboxy-L-lysyl-D-alanyl-D-alanine + ADP + phosphate ⇌ UDP-N-acetylmuramoyl-L-alanyl-D-gamma-glutamyl-meso-2,6-diaminoheptanedioate(4-) + ATP + D-alanyl-D-alanine  (intracellular)
   Genes: PUV_08870
   KEGG R04617

2. D-alanine:D-alanine ligase (ADP-forming), EC 6.3.2.4
   H(+) + D-alanyl-D-alanine + ADP + phosphate ⇌ 2 D-alanine zwitterion + ATP  (intracellular)
   Genes: PUV_13350
   KEGG R01150

3. UDP-N-acetylmuramoyl-L-alanyl-D-glutamyl-L-lysine:alanyl-D-alanine ligase (ADP-forming), EC 6.3.2.10
   H(+) + ADP + UDP-N-acetyl-alpha-D-muramoyl-L-alanyl-gamma-D-glutamyl-L-lysyl-D-alanyl-D-alanine + phosphate ⇌ ATP + D-alanyl-D-alanine + UDP-N-acetylmuramoyl-L-alanyl-D-gamma-glutamyl-L-lysine(3-)  (intracellular)
   Genes: PUV_08870
   KEGG R04573

4. UDP-N-acetylmuramoyl-L-alanyl-D-glutamate:(L)-meso-2,6-diaminoheptanedioate gamma-ligase (ADP-forming), EC 6.3.2.13
   H(+) + UDP-N-acetylmuramoyl-L-alanyl-D-gamma-glutamyl-meso-2,6-diaminoheptanedioate(4-) + ADP + phosphate ⇌ ATP + meso-2,6-diaminopimelic acid dizwitterion + UDP-N-acetylmuramoyl-L-alanyl-D-glutamate(4-)  (intracellular)
   Genes: PUV_19710
   KEGG R02788

5. UDP-N-acetylmuramoyl-L-alanine:D-glutamate ligase(ADP-forming), EC 6.3.2.9
   H(+) + ADP + phosphate + UDP-N-acetylmuramoyl-L-alanyl-D-glutamate(4-) ⇌ UDP-N-acetylmuramoyl-L-alaninate(3-) + ATP + D-glutamate  (intracellular)
   Genes: PUV_08850
   KEGG R02783

6. UDP-N-acetylmuramate:L-alanine ligase (ADP-forming), EC 6.3.2.8
   H(+) + UDP-N-acetylmuramoyl-L-alaninate(3-) + ADP + phosphate ⇌ ATP + L-alanine zwitterion + UDP-N-acetyl-alpha-D-muramate  (intracellular)
   Genes: PUV_13350
   KEGG R03193

7. UDP-N-acetylmuramate:NADP+ oxidoreductase, EC 1.1.1.158
   H(+) + NADH(2-) + UDP-N-acetyl-3-O-(1-carboxylatovinyl)-alpha-D-glucosamine ⇌ UDP-N-acetyl-alpha-D-muramate + NAD(+)  (intracellular)
   Genes: PUV_10220
   KEGG R03191

8. UDP-N-acetylmuramate:NADP+ oxidoreductase, EC 1.1.1.158
   H(+) + UDP-N-acetyl-3-O-(1-carboxylatovinyl)-alpha-D-glucosamine + NADPH ⇌ NADP(+) + UDP-N-acetyl-alpha-D-muramate  (intracellular)
   Genes: PUV_10220
   KEGG R03192

9. undecaprenyl-diphosphate phosphohydrolase, EC 3.6.1.27
   H2O + Undecaprenyl diphosphate ⇌ H(+) + ditrans,octacis-undecaprenyl phosphate + phosphate  (intracellular)
   Genes: PUV_24500
   KEGG R05627

10. UDPMurAc(oyl-L-Ala-D-gamma-Glu-L-Lys-D-Ala-D-Ala):undecaprenyl-phosphate phospho-N-acetylmuramoyl-pentapeptide-transferase, EC 2.7.8.13
   undecaprenyldiphosphonato-N-acetylmuramoyl-L-alanyl-D-gamma-glutamyl-L-lysyl-D-alanyl-D-alanine + UMP(2-) ⇌ UDP-N-acetyl-alpha-D-muramoyl-L-alanyl-gamma-D-glutamyl-L-lysyl-D-alanyl-D-alanine + ditrans,octacis-undecaprenyl phosphate  (intracellular)
   Genes: PUV_08860
   KEGG R05629

11. UDP-N-acetylmuramoyl-L-alanyl-gamma-D-glutamyl-meso-2,6-diaminopimeloyl-D-alanyl-D-alanine:undecaprenyl-phosphate phospho-N-acetylmuramoyl-pentapeptide-transferase, EC 2.7.8.13
   UDP-N-acetylmuramoyl-L-alanyl-D-glutamyl-6-carboxy-L-lysyl-D-alanyl-D-alanine + ditrans,octacis-undecaprenyl phosphate ⇌ N-acetylmuramoyl-L-alanyl-D-glutamyl-meso-2,6-diaminopimelyl-D-alanyl-D-alanine-diphosphoundecaprenol + UMP(2-)  (intracellular)
   Genes: PUV_08860
   KEGG R05630

12. UDP-N-acetyl-D-glucosamine:undecaprenyl-diphospho-N-acetylmuramoyl-L-alanyl-gamma-D-glutamyl-meso-2,6-diaminopimeloyl-D-alanyl-D-alanine 4-beta-N-acetylglucosaminlytransferase, EC 2.4.1.227
   H(+) + N-acetylmuramoyl-L-alanyl-D-glutamyl-meso-2,6-diaminopimelyl-D-alanyl-D-alanine-diphosphoundecaprenyl-N-acetylglucosamine + UDP ⇌ N-acetylmuramoyl-L-alanyl-D-glutamyl-meso-2,6-diaminopimelyl-D-alanyl-D-alanine-diphosphoundecaprenol + UDP-N-acetyl-alpha-D-glucosamine(2-)  (intracellular)
   Genes: PUV_13340
   KEGG R05032, R06174

13. Phosphoenolpyruvate:UDP-N-acetyl-D-glucosamine 1-carboxyvinyl-transferase, EC 2.5.1.7
   UDP-N-acetyl-alpha-D-glucosamine(2-) + phosphoenolpyruvate ⇌ UDP-N-acetyl-3-O-(1-carboxylatovinyl)-alpha-D-glucosamine + phosphate  (intracellular)
   Genes: PUV_01570
   KEGG R00660

14. UDP-N-acetyl-D-glucosamine:N-acetyl-alpha-D-muramyl(oyl-L-Ala-gamma-D-Glu-L-Lys-D-Ala-D-Ala)-diphosphoundecaprenol 4-beta-N-acetylglucosaminlytransferase, EC 2.4.1.227
   H(+) + undecaprenyldiphosphonato-N-acetyl-(N-acetylglucosaminyl)muramoyl-L-alanyl-gamma-D-glutamyl-L-lysyl-D-alanyl-D-alanine + UDP ⇌ undecaprenyldiphosphonato-N-acetylmuramoyl-L-alanyl-D-gamma-glutamyl-L-lysyl-D-alanyl-D-alanine + UDP-N-acetyl-alpha-D-glucosamine(2-)  (intracellular)
   Genes: PUV_13340
   KEGG R05662, R06173

Genes: PUV_08870, PUV_19710, PUV_13350, PUV_08850, PUV_01570, PUV_10220, PUV_24500, PUV_13340, PUV_08860